Cardiolipin Biosynthesis CL(18:4(6Z,9Z,12Z,15Z)/22:5(4Z,7Z,10Z,13Z,16Z)/18:0/18:0) (SMP0298567, PW304210)

Organism: Mus musculus
Category: Metabolite Pathway / Metabolic
Propagated by homology from PW222178

Description:
Cardiolipin (CL) is an important component of the inner mitochondrial membrane where it constitutes about 20% of the total lipid composition. It is essential for the optimal function of numerous enzymes that are involved in mitochondrial energy metabolism (Wikipedia). Cardiolipin biosynthesis occurs mainly in the mitochondria, but there also exists an alternative synthesis route for CDP-diacylglycerol that takes place in the endoplasmic reticulum. This second route may supplement this pathway. All membrane-localized enzymes are coloured dark green in the image. First, dihydroxyacetone phosphate (or glycerone phosphate) from glycolysis is used by the cytosolic enzyme glycerol-3-phosphate dehydrogenase [NAD(+)] to synthesize sn-glycerol 3-phosphate. Second, the mitochondrial outer membrane enzyme glycerol-3-phosphate acyltransferase esterifies an acyl-group to the sn-1 position of sn-glycerol 3-phosphate to form 1-acyl-sn-glycerol 3-phosphate (lysophosphatidic acid or LPA). Third, the enzyme 1-acyl-sn-glycerol-3-phosphate acyltransferase converts LPA into phosphatidic acid (PA or 1,2-diacyl-sn-glycerol 3-phosphate) by esterifying an acyl-group to the sn-2 position of the glycerol backbone. PA is then transferred to the inner mitochondrial membrane to continue cardiolipin synthesis. Fourth, magnesium-dependent phosphatidate cytidylyltransferase catalyzes the conversion of PA into CDP-diacylglycerol. Fifth, CDP-diacylglycerol--glycerol-3-phosphate 3-phosphatidyltransferase synthesizes phosphatidylglycerophosphate (PGP). Sixth, phosphatidylglycerophosphatase and protein-tyrosine phosphatase dephosphorylates PGP to form phosphatidylglycerol (PG). Last, cardiolipin synthase catalyzes the synthesis of cardiolipin by transferring a phosphatidyl group from a second CDP-diacylglycerol to PG. It requires a divalent metal cation cofactor.

Reactions among these elements:
1. Dihydroxyacetone phosphate + NADH => Glycerol 3-phosphate + NAD; enzyme: Glycerol-3-phosphate dehydrogenase [NAD(+)], cytoplasmic (Gpd1)
2. Stearidonoyl-CoA + Glycerol 3-phosphate => Coenzyme A + LysoPA(18:4(6Z,9Z,12Z,15Z)/0:0); enzyme: Glycerol-3-phosphate acyltransferase (Gpam)
3. LysoPA(18:4(6Z,9Z,12Z,15Z)/0:0) + Osbondoyl-CoA => Coenzyme A + PA(18:4(6Z,9Z,12Z,15Z)/22:5(4Z,7Z,10Z,13Z,16Z)); enzyme: 1-Acyl-sn-glycerol-3-phosphate acyltransferase epsilon

Proteins:
Glycerol-3-phosphate dehydrogenase [NAD(+)], cytoplasmic (Gpd1, P13707); Glycerol-3-phosphate dehydrogenase [NAD(+)], cytoplasmic (Gpd1, Q5DTS5); 1-Acyl-sn-glycerol-3-phosphate acyltransferase epsilon (Agpat5, Q9D1E8); 1-acyl-sn-glycerol-3-phosphate acyltransferase epsilon (Agpat5, Q8CGN6); Phosphatidate cytidylyltransferase 2 (Cds2, Q99L43); Phosphatidate cytidylyltransferase 2 (Cds2, Q6NSU1); CDP-diacylglycerol--glycerol-3-phosphate 3-phosphatidyltransferase, mitochondrial (Pgs1, Q8BHF7); CDP-diacylglycerol--glycerol-3-phosphate 3-phosphatidyltransferase, mitochondrial (Pgs1, Q8R4R7); Phosphatidylglycerophosphatase and protein-tyrosine phosphatase 1 (Ptpmt1, Q66GT5); Phosphatidylglycerophosphatase and protein-tyrosine phosphatase 1 (Ptpmt1, Q9D622); Glycerol-3-phosphate acyltransferase; Cardiolipin synthase

Genes in the diagram:
Gpam, Crls1

Metabolites:
CDP-DG(18:0/18:0); Coenzyme A; Cytidine monophosphate; Cytidine triphosphate; Dihydroxyacetone phosphate; Glycerol 3-phosphate; Hydrogen Ion; LysoPA(18:4(6Z,9Z,12Z,15Z)/0:0); NAD; NADH; Osbondoyl-CoA; PA(18:4(6Z,9Z,12Z,15Z)/22:5(4Z,7Z,10Z,13Z,16Z)); PG(16:0/16:0); Phosphate; Pyrophosphate; Stearidonoyl-CoA; Water

References:
PMID 3027100, PMID 3755721, PMID 3015943, PMID 1721057, PMID 16682971, PMID 16141072